L-isoleucine biosynthesis III in an organism or community that the file does not name
Subsystem of GCA_000010425.1 (dienerlab/2026_strain_course), a genome-scale metabolic model of an organism or community that the file does not name. It holds 21 reactions and 5 genes.

1. L-Leucine:2-oxoglutarate aminotransferase, EC 2.6.1.42
   2-Oxoglutarate + L-Leucine ⇌ L-Glutamate + 4MOP  (cytosol)
   Genes: AP009256_1_769

2. L-Valine:2-oxoglutarate aminotransferase, EC 2.6.1.42
   2-Oxoglutarate + L-Valine ⇌ L-Glutamate + 3-Methyl-2-oxobutanoate  (cytosol)
   Genes: AP009256_1_769

3. L-Isoleucine:2-oxoglutarate aminotransferase, EC 2.6.1.42
   2-Oxoglutarate + L-Isoleucine ⇌ L-Glutamate + 3MOP  (cytosol)
   Genes: AP009256_1_769

4. (R)-2,3-Dihydroxy-3-methylbutanoate:NADP+ oxidoreductase (isomerizing), EC 1.1.1.86
   NADP + (2R)-2,3-dihydroxy-3-methylbutanoate ⇌ H+ + NADPH + (2S)-2-hydroxy-2-methyl-3-oxobutanoate  (cytosol)
   Genes: AP009256_1_85 or AP009256_1_86

5. (S)-2-Acetolactate pyruvate-lyase (carboxylating), EC 2.2.1.6
   TPP + (2S)-2-hydroxy-2-methyl-3-oxobutanoate ⇌ Pyruvate + 2-Hydroxyethyl-ThPP  (cytosol)
   Genes: AP009256_1_230

6. pyruvate:pyruvate acetaldehydetransferase (decarboxylating), EC 2.2.1.6
   H+ + 2 Pyruvate → CO2 + ALCTT  (cytosol)
   Genes: AP009256_1_230

7. 2-Acetolactate pyruvate-lyase (carboxylating), EC 2.2.1.6
   ALCTT + TPP ⇌ Pyruvate + 2-Hydroxyethyl-ThPP  (cytosol)
   Genes: AP009256_1_230

8. pyruvate:thiamin diphosphate acetaldehydetransferase (decarboxylating), EC 2.2.1.6
   H+ + Pyruvate + TPP → CO2 + 2-Hydroxyethyl-ThPP  (cytosol)
   Genes: AP009256_1_230

9. (S)-2-Aceto-2-hydroxybutanoate pyruvate-lyase (carboxylating), EC 2.2.1.6
   2-Hydroxyethyl-ThPP + 2-Oxobutyrate ⇌ TPP + 2-Aceto-2-hydroxybutanoate  (cytosol)
   Genes: AP009256_1_230

10. (S)-2-Aceto-2-hydroxybutanoate:NADP+ oxidoreductase (isomerizing), EC 1.1.1.86
   2-Aceto-2-hydroxybutanoate ⇌ (R)-3-Hydroxy-3-methyl-2-oxopentanoate  (cytosol)
   Genes: AP009256_1_85 or AP009256_1_86

11. (R)-2,3-Dihydroxy-3-methylpentanoate:NADP+ oxidoreductase (isomerizing), EC 1.1.1.86
   NADP + 2,3-Dihydroxy-3-methylvalerate ⇌ H+ + NADPH + (R)-3-Hydroxy-3-methyl-2-oxopentanoate  (cytosol)
   Genes: AP009256_1_85 or AP009256_1_86

12. ketol-acid reductoisomerase (2-Acetolactate), EC 1.1.1.86
   H+ + NADPH + 2-Aceto-2-hydroxybutanoate ⇌ NADP + 2,3-Dihydroxy-3-methylvalerate  (cytosol)
   Genes: AP009256_1_85 or AP009256_1_86

13. (R)-2,3-Dihydroxy-3-methylpentanoate hydro-lyase, EC 4.2.1.9
   2,3-Dihydroxy-3-methylvalerate → H2O + 3MOP  (cytosol)
   Genes: AP009256_1_559

14. dihydroxy-acid dehydratase (2,3-dihydroxy-3-methylpentanoate), EC 4.2.1.9
   2,3-Dihydroxy-3-methylvalerate → H2O + (R)-2-Oxo-3-methylpentanoate  (cytosol)
   Genes: AP009256_1_559

15. pyruvate:2-oxobutanoate acetaldehydetransferase (decarboxylating), EC 2.2.1.6
   H+ + Pyruvate + 2-Oxobutyrate → CO2 + 2-Aceto-2-hydroxybutanoate  (cytosol)
   Genes: AP009256_1_230

16. pyruvate:pyruvate acetaldehydetransferase (decarboxylating), EC 2.2.1.6
   H+ + 2 Pyruvate → CO2 + (2S)-2-hydroxy-2-methyl-3-oxobutanoate  (cytosol)
   Genes: AP009256_1_230

17. (S)-2-Acetolactate methylmutase, EC 1.1.1.86
   (2S)-2-hydroxy-2-methyl-3-oxobutanoate ⇌ 2-Oxo-3-hydroxyisovalerate  (cytosol)
   Genes: AP009256_1_85 or AP009256_1_86

18. (R)-2,3-Dihydroxy-3-methylbutanoate:NADP+ oxidoreductase (isomerizing), EC 1.1.1.86
   NADP + 2,3-Dihydroxy-isovalerate ⇌ H+ + NADPH + 2-Oxo-3-hydroxyisovalerate  (cytosol)
   Genes: AP009256_1_85 or AP009256_1_86

19. 2,3-Dihydroxy-3-methylbutanoate:NADP+ oxidoreductase (isomerizing), EC 1.1.1.86
   H+ + ALCTT + NADPH → NADP + 2,3-Dihydroxy-isovalerate  (cytosol)
   Genes: AP009256_1_85 or AP009256_1_86

20. 2,3-Dihydroxy-3-methylbutanoate hydro-lyase, EC 4.2.1.9
   2,3-Dihydroxy-isovalerate → H2O + 3-Methyl-2-oxobutanoate  (cytosol)
   Genes: AP009256_1_559

21. (R)-2,3-Dihydroxy-3-methylbutanoate hydro-lyase, EC 4.2.1.9
   (2R)-2,3-dihydroxy-3-methylbutanoate → H2O + 3-Methyl-2-oxobutanoate  (cytosol)
   Genes: AP009256_1_559